Sulfur metabolism in Escherichia coli KTE1
Subsystem of AGORA2 Escherichia coli KTE1, a genome-scale metabolic model of Escherichia coli KTE1, version 2.01. It holds 13 reactions and 20 genes.

- S-Alkyl-L-cysteine S-oxide <=> 2-aminoacrylic acid + Alkyl sulfenate in the cytosol. S-Alkyl-L-cysteine S-oxide alkyl-sulfenate-lyase, encoded by WAS_RS15495 or WP_001513444.1.
- 2 Aryl thiol + Hydroperoxide <=> H2O + alcohol + Oxidized thiol-containing reductant (R-S-S-R) in the cytosol. thiol-containing-reductant:hydroperoxide oxidoreductase, encoded by WP_001068682.1.
- Acetoacetate + Coenzyme M + NADP+ <=> CO2 + NADPH + 2-(2-Oxopropylthio)ethanesulfonate in the cytosol. 2-mercaptoethanesulfonate,acetoacetate:NADP+ oxidoreductase, encoded by WP_000537432.1.
- H2O + S-Methyl-3-phospho-1-thio-D-glycerate <=> H+ + S-Methyl-1-thio-D-glycerate + phosphate in the cytosol. S-Methyl-3-phospho-1-thio-D-glycerate phosphohydrolase, encoded by WP_001031720.1 or WAS_RS13805.
- phosphate + Sulfoacetaldehyde => Acetyl phosphate + H+ + Sulfite in the cytosol. Sulfoacetaldehyde acetyltransferase (EC 2.3.3.15), encoded by WP_001285890.1 or WAS_RS05670.
- 5 H+ + 3 NADPH + Sulfite => 3 H2O + Hydrogen sulfide + 3 NADP+ in the cytosol. sulfite reductase (NADPH2) (EC 1.8.1.2), encoded by 1169315.3.3783_14.peg or 1169315.3.3784_15.peg.
- 2 Reduced glutathione + thiosulfate(2-) <=> Oxidized glutathione + Hydrogen sulfide + Sulfite in the cytosol. Thiosulfate thiol sulfurtransferase, encoded by WP_000144587.1.
- hydrogen cyanide + thiosulfate(2-) <=> H+ + Sulfite + thiocyanate in the cytosol. Thiosulfate Sulfurtransferase (EC 2.8.1.1), encoded by WAS_RS13610.
- ATP + GTP + H2O + sulfate => 5-adenylyl sulfate(2-) + GDP + phosphate + Diphosphate in the cytosol. Sulfate adenyltransferase (EC 2.7.7.4), encoded by (WAS_RS17190 or WP_000372392.1) and WAS_RS17195.
- 2-Oxoglutarate + O2 + Taurine => Aminoacetaldehyde + CO2 + H+ + Sulfite + Succinate in the cytosol. Taurine dioxygenase (EC 1.14.11.17), encoded by WAS_RS05515.
- Reduced FMN + O2 + Taurine => Aminoacetaldehyde + FMN + H2O + H+ + Sulfite in the cytosol. FMN-dependent monooxygenase taurine, encoded by WP_000055959.1 or WAS_RS02170.
- H2O + Phosphoadenosine phosphosulfate + Reduced thioredoxin => AMP + 2 H+ + phosphate + Sulfite + Oxidized thioredoxin in the cytosol. AMP,sulfite:thioredoxin-disulfide oxidoreductase(adenosine-5-phosphosulfate-forming) (EC 1.8.4.10), encoded by unknown gene and WAS_RS17140.
- H+ + NADPH + Oxidized thioredoxin <=> NADP+ + Reduced thioredoxin in the cytosol. Thioredoxin reductase (EC 1.8.1.9), encoded by WAS_RS02400.

Genes: WAS_RS15495, WP_001513444.1, WP_001068682.1, WP_000537432.1, WP_001031720.1, WAS_RS13805, WAS_RS17140, WP_001285890.1, WAS_RS05670, WAS_RS17190, WP_000372392.1, WAS_RS17195, 1169315.3.3783_14.peg, 1169315.3.3784_15.peg, WAS_RS05515, WP_000055959.1, WAS_RS02170, WAS_RS13610, WAS_RS02400, WP_000144587.1